A KEGG organism pathway
Organism: Halomonas sp. MS1 (Prokaryotes > Bacteria > other Gammaproteobacteria > Halomonas)
Genes are placed on KEGG's reference pathway by orthology. The organism may not use every step.
Only part of this genome's gene assignments is listed here.

Reaction sequence 1 (genes listed for only part of it):
1. Phosphoenolpyruvate + D-Erythrose 4-phosphate => 2-Dehydro-3-deoxy-D-arabino-heptonate 7-phosphate. Reaction R01826.
2. 2-Dehydro-3-deoxy-D-arabino-heptonate 7-phosphate => 3-Dehydroquinate. 2-Dehydro-3-deoxy-D-arabino-heptonate 7-phosphate <=> 3-Dehydroquinate + Orthophosphate (R03083, EC 4.2.3.4). Catalysed by 3-dehydroquinate synthase: aroB (NF683_10870).
3. 3-Dehydroquinate <=> 3-Dehydroshikimate. 3-Dehydroquinate <=> 3-Dehydroshikimate + H2O (R03084, EC 4.2.1.10). Catalysed by 3-dehydroquinate dehydratase II: aroQ (NF683_05465).
4. 3-Dehydroshikimate <=> Shikimate. Shikimate + NADP+ <=> 3-Dehydroshikimate + NADPH + H+ (R02413, EC 1.1.1.25). Catalysed by shikimate dehydrogenase: aroE (NF683_10365).
5. Shikimate => Shikimate 3-phosphate. ATP + Shikimate <=> ADP + Shikimate 3-phosphate (R02412, EC 2.7.1.71). Catalysed by shikimate kinase: aroK (NF683_10865).
6. Shikimate 3-phosphate <=> 5-O-(1-Carboxyvinyl)-3-phosphoshikimate. Reaction R03460.
7. 5-O-(1-Carboxyvinyl)-3-phosphoshikimate => Chorismate. 5-O-(1-Carboxyvinyl)-3-phosphoshikimate <=> Chorismate + Orthophosphate (R01714, EC 4.2.3.5). Catalysed by chorismate synthase: aroC (NF683_13255).

Reaction sequence 2 (genes listed for only part of it):
1. Chorismate => Anthranilate. Chorismate + Ammonia <=> Anthranilate + Pyruvate + H2O (R00985, EC 4.1.3.27). Catalysed by anthranilate synthase component II: NF683_19005. Alternatively: Chorismate + L-Glutamine <=> Anthranilate + Pyruvate + L-Glutamate (R00986, EC 4.1.3.27). Catalysed by anthranilate synthase component II: NF683_19005.
2. Anthranilate <=> N-(5-Phospho-D-ribosyl)anthranilate. Reaction R01073.
3. N-(5-Phospho-D-ribosyl)anthranilate <=> 1-(2-Carboxyphenylamino)-1-deoxy-D-ribulose 5-phosphate (R03509, EC 5.3.1.24). Catalysed by phosphoribosylanthranilate isomerase: NF683_16045.
4. 1-(2-Carboxyphenylamino)-1-deoxy-D-ribulose 5-phosphate <=> Indoleglycerol phosphate. 1-(2-Carboxyphenylamino)-1-deoxy-D-ribulose 5-phosphate <=> Indoleglycerol phosphate + CO2 + H2O (R03508, EC 4.1.1.48). Catalysed by indole-3-glycerol phosphate synthase: trpC (NF683_13660).
5. Indoleglycerol phosphate <=> L-Tryptophan. L-Serine + Indoleglycerol phosphate <=> L-Tryptophan + D-Glyceraldehyde 3-phosphate + H2O (R02722, EC 4.2.1.20). Catalysed by tryptophan synthase alpha chain: trpA (NF683_00645), trpA (NF683_16055).

Further reactions:
  Chorismate <=> Prephenate (R01715, EC 5.4.99.5). Catalysed by chorismate mutase / prephenate dehydratase: pheA (NF683_17830).
  Prephenate => Phenylpyruvate. Prephenate <=> Phenylpyruvate + H2O + CO2 (R01373, EC 4.2.1.51). Catalysed by chorismate mutase / prephenate dehydratase: pheA.
  L-Arogenate => L-Phenylalanine. L-Arogenate <=> L-Phenylalanine + H2O + CO2 (R00691, EC 4.2.1.51). Catalysed by chorismate mutase / prephenate dehydratase: pheA.
  Indoleglycerol phosphate <=> Indole. Indoleglycerol phosphate <=> Indole + D-Glyceraldehyde 3-phosphate (R02340, EC 4.2.1.20). Catalysed by tryptophan synthase alpha chain: trpA.
  Indole => L-Tryptophan. L-Serine + Indole <=> L-Tryptophan + H2O (R00674, EC 4.2.1.20). Catalysed by tryptophan synthase alpha chain: trpA.

The pathway described above: Phenylalanine, tyrosine and tryptophan biosynthesis - Halomonas sp. MS1
KEGG pathway hams00400
Class: Metabolism > Amino acid metabolism

Modules complete in this genome:
  Shikimate pathway, phosphoenolpyruvate + erythrose-4P => chorismate (M00022)
  Tryptophan biosynthesis, chorismate => tryptophan (M00023)
